AGORA2 Salmonella enterica subsp enterica serovar Hartford str 2012K 0272: Naphthalene degradation
Organism: Salmonella enterica subsp enterica serovar Hartford str 2012K 0272
5 reactions and 3 genes.

1. salicylate,NADH:oxygen oxidoreductase, EC 1.14.13.1
   4-Hydroxymethylsalicylate + 2 H+ + NADH + O2 -> 4-Hydroxymethylcatechol + CO2 + H2O + NAD+  (cytosol)
   Genes: WP_000150113.1

2. salicylate,NADH:oxygen oxidoreductase, EC 1.14.13.1
   2 H+ + m-Cresotic acid + NADH + O2 -> 4-Methylcatechol + CO2 + H2O + NAD+  (cytosol)
   Genes: WP_000150113.1

3. Spore photoproduct lyase (EC 4.1.99.-)
   2-Methylnaphthalene + Fumarate -> Naphthyl-2-methyl-succinic acid  (cytosol)
   Genes: WP_001076978.1

4. Acetyl-CoA:acetoacetyl-CoA transferase, alpha subunit (EC 2.8.3.8), EC 2.8.3.-
   Naphthyl-2-methyl-succinic acid + Succinyl-CoA <-> Naphthyl-2-methyl-succinyl-CoA + Succinate  (cytosol)
   Genes: L092_RS0110430 and L092_RS0110430

5. salicylate,NADH:oxygen oxidoreductase, EC 1.14.13.1
   3-Methylsalicylate + 2 H+ + NADH + O2 -> 3-Methylcatechol + CO2 + H2O + NAD+  (cytosol)
   Genes: WP_000150113.1